One subsystem of ijo1366_reduced (dmccloskey/SBaaS), a genome-scale metabolic model of Escherichia coli str. K-12 substr. MG1655: 18 reactions and 11 genes.

reaction | equation | compartment | EC | gene rule | PMID
dihydroxy-acid dehydratase (2,3-dihydroxy-3-methylbutanoate) | (R)-2,3-Dihydroxy-3-methylbutanoate → H2O + 3-Methyl-2-oxobutanoate | cytoplasm | 4.2.1.9 | ilvD | -
2-isopropylmalate synthase | H2O + 3-Methyl-2-oxobutanoate + Acetyl-CoA → 3-Carboxy-3-hydroxy-4-methylpentanoate + H+ + CoA | cytoplasm | 2.3.3.13 | leuA | -
IPPMIb_reverse | 3-Carboxy-3-hydroxy-4-methylpentanoate → H2O + 2-Isopropylmaleate | cytoplasm | - | leuD and leuC | -
2-isopropylmalate hydratase | H2O + 2-Isopropylmaleate → 3-Carboxy-3-hydroxy-4-methylpentanoate | cytoplasm | 4.2.1.33 | leuD and leuC | -
IPPMIa_reverse | H2O + 2-Isopropylmaleate → 3-Carboxy-2-hydroxy-4-methylpentanoate | cytoplasm | - | leuD and leuC | -
3-isopropylmalate dehydrogenase | 3-Carboxy-2-hydroxy-4-methylpentanoate + NAD+ → NADH + H+ + 3-Carboxy-4-methyl-2-oxopentanoate | cytoplasm | 1.1.1.85 | leuB | -
2-Oxo-4-methyl-3-carboxypentanoate decarboxylation | 3-Carboxy-4-methyl-2-oxopentanoate + H+ → CO2 + 4-Methyl-2-oxopentanoate | cytoplasm | 1.1.1.85 | none (spontaneous) | -
leucine transaminase (irreversible) | L-Glutamate + 4-Methyl-2-oxopentanoate → L-Leucine + 2-Oxoglutarate | cytoplasm | 2.6.1.42, 2.6.1.6, 2.6.1.67 | ilvE or tyrB | -
isoleucine transaminase | 2-Oxoglutarate + L-Isoleucine → L-Glutamate + (S)-3-Methyl-2-oxopentanoate | cytoplasm | 2.6.1.42 | ilvE | -
ILETA_reverse | L-Glutamate + (S)-3-Methyl-2-oxopentanoate → 2-Oxoglutarate + L-Isoleucine | cytoplasm | - | ilvE | -
valine transaminase | 2-Oxoglutarate + L-Valine → L-Glutamate + 3-Methyl-2-oxobutanoate | cytoplasm | 2.6.1.42, 2.6.1.6 | ilvE | -
Valine-pyruvate aminotransferase | L-Alanine + 3-Methyl-2-oxobutanoate → L-Valine + Pyruvate | cytoplasm | 2.6.1.66 | avtA | -
VPAMTr_reverse | L-Valine + Pyruvate → L-Alanine + 3-Methyl-2-oxobutanoate | cytoplasm | - | avtA | -
VALTA_reverse | L-Glutamate + 3-Methyl-2-oxobutanoate → 2-Oxoglutarate + L-Valine | cytoplasm | - | ilvE | -
3-isopropylmalate dehydratase | 3-Carboxy-2-hydroxy-4-methylpentanoate → H2O + 2-Isopropylmaleate | cytoplasm | 4.2.1.33 | leuD and leuC | -
ketol-acid reductoisomerase (2,3-dihydroxy-3-methylbutanoate) | (R)-2,3-Dihydroxy-3-methylbutanoate + NADP+ → (S)-2-Acetolactate + NADPH + H+ | cytoplasm | 1.1.1.383, 1.1.1.86 | ilvC | - Closed in the default model.
L-threonine deaminase | L-Threonine → Ammonium + 2-Oxobutanoate | cytoplasm | 4.3.1.19 | tdcB or ilvA | -
KARA2_reverse | NADP+ + (R)-2,3-Dihydroxy-3-methylpentanoate → NADPH + (S)-2-Aceto-2-hydroxybutanoate + H+ | cytoplasm | - | ilvC | - Closed in the default model.

Subsystem: Valine, Leucine, and Isoleucine Metabolism